Xenobiotics metabolism in Salmonella enterica subsp enterica serovar Typhimurium str U288
Subsystem of AGORA2 Salmonella enterica subsp enterica serovar Typhimurium str U288, a genome-scale metabolic model of Salmonella enterica subsp enterica serovar Typhimurium str U288, version 2.01. It holds 48 reactions and 43 genes.

1. alcophosphamide:NAD+ oxidoreductase (APOR)
   Aldophosphamide + H+ + NADH <-> Alcophosphamide + NAD+  (cytosol)
   Genes: STU288_RS04285 or WP_000864924.1 or WP_000152563.1 or STU288_RS22855 or WP_001058724.1 or STU288_RS05215

2. 2-carboxybenzaldehyde dehydrogenase (CBZALDDH)
   H2O + NAD+ + o-Formylbenzoic acid <-> 2 H+ + NADH + Phthalate  (cytosol)
   Genes: WP_001289141.1 or WP_000799940.1 or STU288_RS18090

3. 2-Hydroxy-6-oxo-6-(2-carboxyphenyl)-hexa-2,4-dienoate hydrolase (HOHDNTH)
   2-Hydroxy-6-oxo-6-(2-carboxyphenyl)-hexa-2,4-dienoate + H2O <-> H+ + 2-Oxopent-4-enoate + Phthalate  (cytosol)
   Genes: STU288_RS06635 or WP_001098914.1

4. 2-Hydroxy-6-oxo-(2-aminophenyl)-hexa-2,4-dienoate benzoylhydrolase (HOAPHDBH)
   2-Hydroxy-6-oxo-(2-aminophenyl)-hexa-2,4-dienoate + H2O <-> anthranilate + H+ + 2-Oxopent-4-enoate  (cytosol)
   Genes: WP_001098914.1 or STU288_RS06635

5. 2-Hydroxy-6-oxo-octa-2,4-dienoate acylhydrolase (HOODAH)
   2-Hydroxy-6-oxo-octa-2,4-dienoate + H2O <-> H+ + 2-Oxopent-4-enoate + Propionate  (cytosol)
   Genes: STU288_RS06635 or WP_001098914.1

6. 2-chloro-2,5-dihydro-5-oxofuran-2-acetate lyase (CDHOFAL)
   H+ + 2,3,5-Trichloro-cis,cis-muconate <-> Hydrochloric Acid + 2,5-Dichloro-carboxymethylenebut-2-en-4-olide  (cytosol)
   Genes: WP_001129708.1

7. 3-Chloro-cis,cis-muconate cycloisomerisation (CLMCI)
   3-Chloro-cis,cis-muconate + H+ <-> Hydrochloric Acid + 4-Carboxymethylenebut-2-en-4-olide  (cytosol)
   Genes: WP_001129708.1

8. 2,5-Dichloro-cis,cis-muconate synthase (DCMS)
   Hydrochloric Acid + trans-2-Chlorodienelactone <-> 2,5-Dichloro-cis,cis-muconate + H+  (cytosol)
   Genes: WP_001129708.1

9. Dichloromethane chloride-lyase (chloride-hydrolysing) (DCMTHCL)
   Dichloromethane + H2O <-> 2 Hydrochloric Acid + formaldehyde  (cytosol)
   Genes: STU288_RS16410 or WP_000281718.1 or STU288_RS20095

10. formaldehyde:NAD+ oxidoreductase (mycothiol-formylating) (FALDOR)
   formaldehyde + Mycothiol + NAD+ <-> H+ + NADH + S-Formylmycothiol  (cytosol)
   Genes: WP_001289141.1 or WP_000799940.1 or STU288_RS18090

11. Cyclohexylamine:oxygen oxidoreductase (deaminating) (CHAOR)
   Cyclohexylamine + H2O + O2 -> Cyclohexanone + Hydrogen peroxide + Ammonium  (cytosol)
   Genes: STU288_RS01350 or WP_000989177.1

12. cyclohexane-1,2-dione acylhydrolase (decyclizing) (CHDAH)
   6-Oxohexanoate + H+ <-> Cyclohexan-1,2-dione + H2O  (cytosol)
   Genes: STU288_RS07375

13. Cyanohydrin benzaldehyde-lyase (CHNZALDL)
   Cyanohydrin <-> hydrogen cyanide + Ketone  (cytosol)
   Genes: WP_001186146.1

14. cis-2-Chloro-4-carboxymethylenebut-2-en-1,4-olide cis-trans-isomerase (CLCMBCT)
   cis-2-Chlorodienelactone <-> trans-2-Chlorodienelactone  (cytosol)
   Genes: STU288_RS07370

15. cis-3-Chloro-2-propene-1-ol:NAD+ oxidoreductase (CLPOR)
   cis-3-Chloro-2-propene-1-ol + NAD+ <-> cis-3-Chloroallyl aldehyde + H+ + NADH  (cytosol)
   Genes: WP_000152563.1 or WP_000864924.1 or STU288_RS04285 or WP_001058724.1 or STU288_RS05215 or STU288_RS22855

16. Cephalosporin-C acetylhdrolase (CSPRNAH)
   Cephalosporin C + H2O <-> Acetate + Deacetylcephalosporin C + H+  (cytosol)
   Genes: WP_000213959.1

17. 2,2-Dialkylglycine carboxylyase(amino-transferring) (DAGCL)
   2,2-Dialkylglycine + 2 H+ + Pyruvate <-> L-alanine + CO2 + Dialkyl ketone  (cytosol)
   Genes: WP_000780210.1

18. Malonyl-CoA:3,4-dichloroaniline N-malonyltransferase (DCAMT)
   3,4-Dichloroaniline + Malonyl-CoA <-> N-(3,4-Dichlorophenyl)-malonamate + CoA  (cytosol)
   Genes: STU288_RS04365 or WP_000200329.1

19. 5,6-dihydro-5-fluorouracil amidohydrolase (DHFUAH)
   5,6-Dihydro-5-fluorouracil + H2O <-> alpha-Fluoro-beta-ureidopropionic acid + H+  (cytosol)
   Genes: STU288_RS24305 or STU288_RS08905

20. 5-deoxy-5-fluorocytidine aminohydrolase (DOFCAH)
   5-Deoxy-5-fluorocytidine + H2O + H+ <-> 5-Deoxy-5-fluorouridine + Ammonium  (cytosol)
   Genes: STU288_RS11875

21. N-Formimino-L-aspartate iminohydrolase (FASPIH)
   H2O + N-Formimino-L-aspartate <-> N-Formyl-L-aspartate + Ammonium  (cytosol)
   Genes: STU288_RS11950

22. ATP:5-fluorodeoxyuridine 5-phosphotransferase (FDOUPT)
   5-Fluorodeoxyuridine + ATP <-> 5-Fluorodeoxyuridine monophosphate + ADP  (cytosol)
   Genes: WP_001173663.1

23. 5-fluoromuconolactone lyase (decyclizing) (FMLL)
   2-Fluoro-cis,cis-muconate + H+ <-> 5-Fluoromuconolactone  (cytosol)
   Genes: WP_001129708.1

24. ATP:5-fluorouridine 5-phosphotransferase (FUDNPT)
   5-Fluorouridine + ATP <-> 5-Fluorouridine monophosphate + ADP  (cytosol)
   Genes: WP_000806780.1 or STU288_RS15250

25. 5-fluorouridine monophosphate:diphosphate phospho-alpha-D-ribosyl-transferase (FUMNPRT)
   5-Fluorouracil + H+ + 5-Phospho-alpha-D-ribose 1-diphosphate <-> 5-Fluorouridine monophosphate + Diphosphate  (cytosol)
   Genes: STU288_RS08310 or WP_000334204.1

26. ATP:guanidinoethyyl-methyl-phosphate phosphotransferase (GEMPPT)
   ATP + Guanidinoethyl methyl phosphate <-> ADP + H+ + N-Phosphoguanidinoethyl methyl phosphate  (cytosol)
   Genes: WP_000529555.1 or STU288_RS09020

27. Trichloroethanol:NAD+ Oxidoreductase (HMR_7038), EC 1.1.1.1
   Chloral Hydrate + H+ + NADH -> Trichloroethanol + H2O + NAD+  (cytosol)
   Genes: WP_000864924.1 or STU288_RS04285 or WP_000152563.1 or STU288_RS22855 or STU288_RS05215 or WP_001058724.1
   KEGG R07105

28. 4-Hydroxymethylsalicylaldehyde: NAD+ Oxidoreductase (HMSALDOR)
   2-Hydroxy-4-hydroxymethyl-benzaldehyde + H2O + NAD+ <-> 4-Hydroxymethylsalicylate + 2 H+ + NADH  (cytosol)
   Genes: STU288_RS18090 or WP_000799940.1 or WP_001289141.1

29. 1-Hydroxy-2-naphthaldehyde: NAD+ Oxidoreductase (HNALDOR)
   1-Hydroxy-2-naphthaldehyde + H2O + NAD+ <-> 1-Hydroxy-2-naphthoate + 2 H+ + NADH  (cytosol)
   Genes: STU288_RS18090 or WP_000799940.1 or WP_001289141.1

30. 2-hydroxy-6-oxocyclohexane-1-carbonyl-CoA hydrolase (decyclizing) (HOCHCCOAH)
   6-Oxo-2-hydroxycyclohexane-1-carboxyl-CoA + H2O <-> 3-Hydroxypimelyl-CoA + H+  (cytosol)
   Genes: WP_000425488.1 or STU288_RS07460

31. 6-oxocyclohex-1-ene-1-carbonyl-CoA hydrolase (decyclizing) (OCHCCOAH)
   6-Ketoxycyclohex-1-ene-1-carboxyl-CoA + 2 H2O <-> 3-Hydroxypimelyl-CoA + H+  (cytosol)
   Genes: WP_001098914.1 or STU288_RS06635

32. 4-hydroxy-5-phenyltetrahydro-1,3-oxazin-2-one:NAD+ oxidoreductase (HPTHOOR)
   4-Hydroxy-5-phenyltetrahydro-1,3-oxazin-2-one + NAD+ <-> 5-Phenyl-1,3-oxazinane-2,4-dione + H+ + NADH  (cytosol)
   Genes: STU288_RS22855 or WP_001058724.1 or STU288_RS05215 or WP_000864924.1 or STU288_RS04285 or WP_000152563.1

33. 3-Isopropylbut-3-enoyl-CoA thioesterase (IPBET)
   3-Isopropylbut-3-enoyl-CoA + H2O <-> 3-Isopropylbut-3-enoic acid + CoA + 2 H+  (cytosol)
   Genes: WP_000425488.1 or STU288_RS07460

34. 4-Isopropenyl-2-oxy-cyclohexanecarboxyl-CoA Hydrolase (IPOCHCCOAH)
   4-Isopropenyl-2-ketocyclohexane-1-carboxyl-CoA + H2O <-> 3-Isopropenylpimelyl-CoA + H+  (cytosol)
   Genes: WP_001098914.1 or STU288_RS06635

35. 2-Ketocyclohexane-1-carboxyl-CoA Hydrolase (KCHCCOAH)
   2-Oxocyclohexane-1-carbonyl-CoA + H2O <-> 2 H+ + Pimeloyl-CoA  (cytosol)
   Genes: WP_000425488.1 or STU288_RS07460

36. ATP:5-methyldeoxycytidine-5-phosphate phosphotransferase (MDOCPPT)
   ATP + Deoxy-5-methylcytidylate <-> 5-Methyldeoxycytidine diphosphate + ADP  (cytosol)
   Genes: WP_000224567.1

37. 3-Methylsalicylaldehyde: NAD+ Oxidoreductase (MSALDOR)
   H2O + 2-Hydroxy-3-methylbenzaldehyde + NAD+ <-> 3-Methylsalicylate + 2 H+ + NADH  (cytosol)
   Genes: WP_001289141.1 or WP_000799940.1 or STU288_RS18090

38. 1-Naphthaldehyde: NAD+ Oxidoreductase (NPTHALDOR)
   1-Naphthaldehyde + H2O + NAD+ <-> alpha-Naphthoic acid + 2 H+ + NADH  (cytosol)
   Genes: WP_001289141.1 or WP_000799940.1 or STU288_RS18090

39. 2-Naphthaldehyde: NAD+ Oxidoreductase (NPTHLTOR)
   2-Naphthaldehyde + H2O + NAD+ <-> beta-Naphthoic acid + 2 H+ + NADH  (cytosol)
   Genes: WP_001289141.1 or WP_000799940.1 or STU288_RS18090

40. 6-Oxo-2-hydroxy-7-(4-chlorophenyl)-3,8,8-trichloroocta-2E,4E,7E-trienoate hydrolase (OHTCOTH)
   6-Oxo-2-hydroxy-7-(4-chlorophenyl)-3,8,8-trichloroocta-2E,4E,7E- trienoate + H2O <-> 2-(4-Chlorophenyl)-3,3-dichloropropenoate + H+ + 2-Hydroxy-3-chloropenta-2,4-dienoate  (cytosol)
   Genes: WP_001098914.1 or STU288_RS06635

41. Penicillin hydrolase (PCNH)
   H2O + Penicillin <-> H+ + Penicilloic acid  (cytosol)
   Genes: STU288_RS08905 or STU288_RS24305

42. Penicillin G Hydrolase (PNCLNH)
   H2O + Penicillin G -> Benzylpenicilloic acid + H+  (cytosol)
   Genes: STU288_RS24305 or STU288_RS08905

43. Paraoxon Hydrolase (POXNH)
   H2O + Paraoxon <-> 4-nitrophenolate + Diethylphosphoric acid + H+  (cytosol)
   Genes: STU288_RS12415 or WP_001526311.1

44. Parathion Hydrolase (PTHNH)
   H2O + Parathion <-> 4-nitrophenolate + Diethylthiophosphoric acid + H+  (cytosol)
   Genes: STU288_RS12415 or WP_001526311.1

45. 2-phenyl-1,3-propanediol monocarbamate:NAD+ oxidoreductase (PPDMCOR)
   2-Phenyl-1,3-propanediol monocarbamate + NAD+ <-> 3-Carbamoyl-2-phenylpropionaldehyde + H+ + NADH  (cytosol)
   Genes: WP_001058724.1 or STU288_RS05215 or STU288_RS22855 or WP_000152563.1 or WP_000864924.1 or STU288_RS04285

46. trans-3-Chloro-2-propene-1-ol:NAD+ oxidoreductase (TCLPOR)
   NAD+ + trans-3-Chloro-2-propene-1-ol <-> H+ + NADH + trans-3-Chloroallyl aldehyde  (cytosol)
   Genes: WP_000864924.1 or STU288_RS04285 or WP_000152563.1 or STU288_RS22855 or WP_001058724.1 or STU288_RS05215

47. 6-thioinosine 5-monophosphate:NAD+ oxidoreductase (TIMNPOR)
   6-Thioinosine 5-monophosphate + H2O + NAD+ <-> 6-Thioxanthine 5-monophosphate + H+ + NADH  (cytosol)
   Genes: WP_000944174.1

48. ATP:viomycin O-phosphotransferase (VMCNPT)
   ATP + Viomycin <-> ADP + H+ + O-Phosphoviomycin  (cytosol)
   Genes: STU288_RS21580 or WP_000002902.1

Genes: STU288_RS04285, WP_000864924.1, WP_000152563.1, STU288_RS22855, WP_001058724.1, STU288_RS05215, WP_001289141.1, WP_000799940.1, STU288_RS18090, WP_001129708.1, STU288_RS01350, WP_000989177.1, STU288_RS07375, WP_001186146.1, STU288_RS07370, WP_000213959.1, WP_000780210.1, STU288_RS04365, WP_000200329.1, STU288_RS16410, WP_000281718.1, STU288_RS20095, STU288_RS24305, STU288_RS08905, STU288_RS11875, STU288_RS11950, WP_001173663.1, WP_000806780.1, STU288_RS15250, STU288_RS08310, WP_000334204.1, WP_000529555.1, STU288_RS09020, WP_001098914.1, STU288_RS06635, WP_000425488.1, STU288_RS07460, WP_000224567.1, STU288_RS12415, WP_001526311.1, WP_000944174.1, STU288_RS21580, WP_000002902.1